2702.333 (emmamglass/bacterialvaginosis_interactions): genome-scale metabolic model of Gardnerella vaginalis
File 2702.333.sbml in the GitHub repository emmamglass/bacterialvaginosis_interactions.

The model has 747 reactions, 790 metabolites and 374 genes. Metabolites by compartment: cytosol 687, extracellular 103.
The model file names no subsystems; reactions are grouped by the subsystem or pathway that their identifiers have in BiGG, VMH, KEGG or MetaCyc, so a group may be only a fragment of its pathway.

Subsystems (reactions, genes):
- Exchange and demand reactions: 104, 0
- Reactions with no subsystem: 89, 42
- Purine metabolism: 63, 57
- Transport: 61, 0
- Pyrimidine metabolism: 34, 36
- Fatty acid biosynthesis: 34, 6
- Cysteine and methionine metabolism: 20, 18
- Phenylalanine, tyrosine and tryptophan biosynthesis: 16, 14
- Glycolysis / Gluconeogenesis: 15, 19
- One carbon pool by folate: 14, 9
- Pentose phosphate pathway: 13, 17
- Alanine, aspartate and glutamate metabolism: 12, 17
- Arginine and proline metabolism: 12, 10
- Glycine, serine and threonine metabolism: 11, 12
- Folate biosynthesis: 11, 7
- Starch and sucrose metabolism: 10, 16
- Nicotinate and nicotinamide metabolism: 10, 13
- Pantothenate and CoA biosynthesis: 9, 6
- Terpenoid backbone biosynthesis: 9, 6
- Glycerophospholipid metabolism: 8, 7
- Phenylalanine metabolism: 8, 11
- Peptidoglycan biosynthesis: 8, 6
- Porphyrin and chlorophyll metabolism: 8, 9
- Amino sugar and nucleotide sugar metabolism: 8, 6
- Thiamine metabolism: 7, 5
- Drug metabolism - other enzymes: 6, 5
- Sphingolipid metabolism: 5, 2
- Tyrosine metabolism: 5, 4
- Propanoate metabolism: 4, 4
- Selenocompound metabolism: 4, 12
- Glycerolipid metabolism: 4, 6
- Pyruvate metabolism: 4, 4
- Riboflavin metabolism: 4, 3
- Galactose metabolism: 4, 6
- Fructose and mannose metabolism: 4, 4
- Valine, leucine and isoleucine degradation: 4, 3
- Lysine biosynthesis: 4, 8
- Taurine and hypotaurine metabolism: 3, 2
- Citrate cycle (TCA cycle): 3, 4
- Valine, leucine and isoleucine biosynthesis: 3, 3
- Aminobenzoate degradation: 3, 3
- D-Glutamine and D-glutamate metabolism: 3, 3
- Cyanoamino acid metabolism: 3, 2
- Carbon fixation in photosynthetic organisms: 3, 3
- Streptomycin biosynthesis: 3, 3
- Glutathione metabolism: 3, 2
- Methane metabolism: 3, 3
- Vitamin B6 metabolism: 3, 2
- Nitrogen metabolism: 2, 4
- Chloroalkane and chloroalkene degradation: 2, 2
- Glyoxylate and dicarboxylate metabolism: 2, 3
- Aminoacyl-tRNA biosynthesis: 2, 4
- Butirosin and neomycin biosynthesis: 2, 2
- D-Alanine metabolism: 2, 4
- Biotin metabolism: 2, 2
- Fatty Acid Degradation: 2, 2
- Ubiquinone and other terpenoid-quinone biosynthesis: 2, 3
- Inositol phosphate metabolism: 2, 1
- Butanoate metabolism: 2, 2
- Naphthalene degradation: 2, 1
- molybdenum cofactor biosynthesis: 2, 3
- archaetidylserine and archaetidylethanolamine biosynthesis: 2, 0
- Carotenoid biosynthesis: 2, 0
- pyoverdine I biosynthesis: 2, 0
- fructoselysine and psicoselysine degradation: 2, 0
- hypotaurine degradation: 2, 0
- N-Glycan biosynthesis: 1, 2
- Fatty acid elongation: 1, 1
- Styrene degradation: 1, 2
- Tryptophan metabolism: 1, 2
- Phenylpropanoid biosynthesis: 1, 2
- Biosynthesis of ansamycins: 1, 1
- lactose degradation II: 1, 1
- Ascorbate and aldarate metabolism: 1, 4
- Limonene and pinene degradation: 1, 1
- Caprolactam degradation: 1, 1
- superpathway of seleno-compound metabolism: 1, 2
- cyanate degradation: 1, 1
- Histidine metabolism: 1, 1
- Chlorocyclohexane and chlorobenzene degradation: 1, 1
- enterobacterial common antigen biosynthesis: 1, 1
- glycerol degradation V: 1, 1
- Steroid hormone biosynthesis: 1, 1
- Glycosphingolipid biosynthesis - ganglio series: 1, 1
- Synthesis and degradation of ketone bodies: 1, 1
- ribose phosphorylation: 1, 1
- Sulfur metabolism: 1, 1
- Pentose and glucuronate interconversions: 1, 1
- glycogen degradation I: 1, 0
- indole-3-acetate degradation: 1, 0
- L-methionine biosynthesis IV (archaea): 1, 0
- poly(ribitol phosphate) wall teichoic acid biosynthesis I (B. subtilis): 1, 0
- superpathway of ergosterol biosynthesis I: 1, 0
- L-proline biosynthesis II (from arginine): 1, 0
- superpathway of phospholipid biosynthesis I (bacteria): 1, 0
- assimilatory sulfate reduction II: 1, 0
- hydrogen production I: 1, 0
- iron reduction and absorption: 1, 0

Biomass reaction Biomass Reaction: 0.4 Protein biosynthesis + 0.15 RNA transcription + 0.05 DNA replication + 0.05 Lipid + 0.2 Cell Wall polymer + 0.2 Cofactor Pool + 20 H2O + 20 ATP => Biomass + 20 ADP + 20 Phosphate